P3_C8 (Mvgnu/glyclact): PHAs Metabolism
Organism: an organism or community that the file does not name
13 reactions and 1 gene.
The model file names no subsystems; reactions are grouped by the subsystem or pathway that their identifiers have in BiGG, VMH, KEGG or MetaCyc, so a group may be only a fragment of its pathway.

reaction | equation | compartment | EC | gene rule | PMID
RECOAH10: 3 hydroxyacyl Coa dehydratase   3R  3 hydroxynonanoyl CoA | 3 Hydroxynonanoyl CoA <-> H2O + Nona 2 enoyl CoA | cytosol | - | BCBOFKEN_04890 | -
RECOAH12: 3 hydroxyacyl Coa dehydratase   3R  3 hydroxyphenylnonanoyl CoA | 3 Hydroxyphenylnonanoyl CoA <-> H2O + Phenyl nona 2 enoyl CoA | cytosol | - | BCBOFKEN_04890 | -
RECOAH13: 3 hydroxyacyl Coa dehydratase   3R  3 hydroxyphenyloctanoyl CoA | 3 Hydroxyphenyloctanoyl CoA <-> H2O + Phenyl octa 2 enoyl CoA | cytosol | - | BCBOFKEN_04890 | -
RECOAH14: 3 hydroxyacyl Coa dehydratase   3R  3 hydroxyphenylheptanoyl CoA | 3 Hydroxyphenylheptanoyl CoA <-> H2O + Phenyl hepta 2 enoyl CoA | cytosol | - | BCBOFKEN_04890 | -
RECOAH15: 3 hydroxyacyl Coa dehydratase   3R  3 hydroxyphenylhexanoyl CoA | 3 Hydroxyphenylhexanoyl CoA <-> H2O + Phenyl hexa 2 enoyl CoA | cytosol | - | BCBOFKEN_04890 | -
RECOAH16: 3 hydroxyacyl Coa dehydratase   3R  3 hydroxyphenylpentanoyl CoA | 3 Hydroxyphenylpentanoyl CoA <-> H2O + Phenyl pent 2 enoyl CoA | cytosol | - | BCBOFKEN_04890 | -
RECOAH19: 3 hydroxyacyl Coa dehydratase   3R  3 hydroxy 6 acetylthiohexanoyl CoA | 3 Hydroxy 6 acetylthiohexanoyl CoA <-> 6 acetylthiohex 2 enoyl CoA + H2O | cytosol | - | BCBOFKEN_04890 | -
RECOAH8: 3 hydroxyacyl Coa dehydratase   3R  3 hydroxypentanoyl CoA | 3 Hydroxpypentoyl CoA <-> H2O + Pent-2-enoyl-CoA | cytosol | - | BCBOFKEN_04890 | -
RECOAH9: 3 hydroxyacyl Coa dehydratase   3R  3 hydroxyheptanoyl CoA | 3 Hydroxyheptanoyl CoA <-> H2O + Hep 2 enoyl CoA | cytosol | - | BCBOFKEN_04890 | -
RHACOAR60: 3R  3 Hydroxyacyl CoANADP oxidoreductase | 3-Oxohexanoyl-CoA + H+ + Nicotinamide adenine dinucleotide phosphate - reduced <-> (R)-Hydroxyhexanoyl-CoA + Nicotinamide adenine dinucleotide phosphate | cytosol | 1.1.1.36 | - | -
RECOAH2: 3 hydroxyacyl Coa dehydratase   3R  3 hydroxyhexanoyl CoA | (R)-Hydroxyhexanoyl-CoA <-> H2O + Trans-Hex-2-enoyl-CoA | cytosol | - | BCBOFKEN_04890 | -
RHACOAR80: 3R  3 Hydroxyacyl CoANADP oxidoreductase | 3-Oxooctanoyl-CoA + H+ + Nicotinamide adenine dinucleotide phosphate - reduced <-> (R)-Hydroxyoctanoyl-CoA + Nicotinamide adenine dinucleotide phosphate | cytosol | 1.1.1.36 | - | -
RECOAH3: 3 hydroxyacyl Coa dehydratase   3R  3 hydroxyoctanoyl CoA | (R)-Hydroxyoctanoyl-CoA <-> H2O + Trans-Oct-2-enoyl-CoA | cytosol | - | BCBOFKEN_04890 | -